Gut microbiome atlas model msp_1088: Riboflavin metabolism
Organism: Sutterella sp. UBA1442 (metagenomic species pangenome msp_1088)
9 reactions.
The model file names no subsystems; reactions are grouped by the subsystem or pathway that their identifiers have in BiGG, VMH, KEGG or MetaCyc, so a group may be only a fragment of its pathway.

- H2O + H+ + 2,5-Diamino-6-(5'-phosphoribosylamino)-4-pyrimidineone -> NH3 + 5-Amino-6--5-phosphoribosylaminouracil in the cytosol. 2,5-Diamino-6-hydroxy-4-(5-phosphoribosylamino)-pyrimidine (EC 3.5.4.26), no gene assigned.
- NADPH + H+ + 5-Amino-6--5-phosphoribosylaminouracil -> NADP + 5-Amino-6--5-phosphoribitylaminouracil in the cytosol. 5-amino-6-(5-phosphoribitylamino)uracil:NADP+ 1'-oxidoreductase (EC 1.1.1.193), no gene assigned.
- H2O + 5-Amino-6--5-phosphoribitylaminouracil -> Phosphate + H+ + 4--1-D-Ribitylamino-5-aminouracil in the cytosol. pyrimidine phosphatase (EC 3.1.3.-), no gene assigned.
- 4--1-D-Ribitylamino-5-aminouracil + 3-4-dihydroxy-2-butanone4-phosphate <-> 2 H2O + Phosphate + H+ + 6-7-Dimethyl-8--1-D-ribityllumazine in the cytosol. 6,7-Dimethyl-8-(1-D-ribityl)lumazine:6,7-dimethyl-8-(1-D-ribityl) (EC 2.5.1.9), no gene assigned.
- 2 6-7-Dimethyl-8--1-D-ribityllumazine -> Riboflavin + 4--1-D-Ribitylamino-5-aminouracil in the cytosol. 6,7-Dimethyl-8-(1-D-ribityl)lumazine:6,7-dimethyl-8-(1-D-ribityl) (EC 2.5.1.9), no gene assigned.
- ATP + Riboflavin -> ADP + FMN in the cytosol. ATP:riboflavin 5'-phosphotransferase (EC 2.7.1.26), no gene assigned.
- AMP + FMN -> H2O + FAD in the cytosol. FAD nucleotidohydrolase (EC 3.6.1.9, 3.6.1.18), no gene assigned.
- ATP + FMN -> PPi + FAD in the cytosol. ATP:FMN adenylyltransferase (EC 2.7.7.2), no gene assigned.
- D-Ribulose5-phosphate -> Formate + H+ + 3-4-dihydroxy-2-butanone4-phosphate in the cytosol. 3,4-Dihydroxy-2-butanone 4-phosphate synthase (EC 4.1.99.12), no gene assigned.